Organism: Escherichia coli (strain UTI89 / UPEC)
Category: Metabolite Pathway / Metabolic
Propagated by homology from SMP0653502

## Description
The metabolism of 1-Acyl-sn-glycero-3-phosphoethanolamine compounds represents a tightly coordinated sequence of biosynthetic and degradative processes that connect lipid metabolism with central carbon pathways such as glycolysis. The pathway typically begins with the formation of glycerol 3-phosphate, generated through the NADPH-dependent reduction of dihydroxyacetone phosphate (DHAP) by glycerol-3-phosphate dehydrogenase, linking the lipid pathway to glycolytic intermediates. This glycerol 3-phosphate then serves as a foundational scaffold for phospholipid biosynthesis. In the first acylation step, glycerol-3-phosphate acyltransferase transfers an acyl group from a corresponding acyl-CoA (such as lauroyl-, myristoyl-, or palmitoyl-CoA) to the sn-1 position, producing a lysophosphatidic acid (LysoPA) species. A second acyl chain, typically unsaturated, is added at the sn-2 position by 1-acylglycerol-3-phosphate O-acyltransferase, forming a fully acylated phosphatidic acid (PA). This PA is then activated by CDP-diglyceride synthetase using cytidine triphosphate (CTP) to yield CDP-diacylglycerol (CDP-DG), a key intermediate in the biosynthesis of phospholipids. Through the action of phosphatidylserine synthase, L-serine is incorporated to form phosphatidylserine (PS), which is subsequently decarboxylated by phosphatidylserine decarboxylase to produce phosphatidylethanolamine (PE). This PE can then undergo N-acylation of its ethanolamine headgroup, catalyzed by phospholipase A1, which transfers an additional acyl group (often saturated) from an acyl-CoA to form 1-Acyl-sn-glycero-3-phosphoethanolamine (N-acyl-PE). At this point, the N-acyl-PE molecule may function as a membrane-associated signaling or structural lipid. However, it can also be routed back into central metabolism. Glycerophosphoryl diester phosphodiesterase hydrolyzes the compound to yield 1-acyl-sn-glycerol 3-phosphate, ethanolamine, and a proton. The liberated ethanolamine is further catabolized by ethanolamine ammonia-lyase, which converts it into acetaldehyde and ammonia. Acetaldehyde is then oxidized by acetaldehyde dehydrogenase in the presence of NAD⁺ and Coenzyme A to form acetyl-CoA, a core metabolic intermediate that feeds directly into the TCA cycle or glycolysis via the acetyl-CoA.

Pathway: 1-Acyl-sn-glycero-3-phosphoglycerol (N-C16:0) metabolism (SMP0677114)